SRR9206127.asm1 (Gibbons-Lab/2021_microbiome_course_data): genome-scale metabolic model of an organism or community that the file does not name
File SRR9206127.asm1.xml.gz in the GitHub repository Gibbons-Lab/2021_microbiome_course_data.
Description: This model was built with CarveMe version 1.5.1

The model has 2009 reactions, 1245 metabolites and 520 genes. Metabolites by compartment: cytosol 823, periplasm 218, extracellular space 204.
The model file names no subsystems; reactions are grouped by the subsystem or pathway that their identifiers have in BiGG, VMH, KEGG or MetaCyc, so a group may be only a fragment of its pathway.

Subsystems (reactions, genes):
- Exchange and demand reactions: 197, 0
- Transport, Inner Membrane: 159, 48
- Transport: 107, 55
- Nucleotide Salvage Pathway: 103, 45
- Glycerophospholipid metabolism: 94, 12
- Alternate Carbon Metabolism: 92, 75
- Cofactor and Prosthetic Group Biosynthesis: 91, 77
- PHAs Metabolism: 72, 3
- Transport, Outer Membrane Porin: 69, 2
- Inorganic Ion Transport and Metabolism: 50, 35
- Nucleotide Metabolism: 46, 18
- Cell Envelope Biosynthesis: 45, 28
- Transport, extracellular: 34, 20
- Amino Acid Metabolism: 30, 20
- Glycolysis / Gluconeogenesis: 29, 36
- Reactions with no subsystem: 28, 21
- Purine and Pyrimidine Biosynthesis: 28, 28
- Arginine and proline metabolism: 26, 21
- Transport, Outer Membrane: 23, 7
- Methionine Metabolism: 23, 12
- Oxidative Phosphorylation: 23, 26
- Histidine metabolism: 21, 15
- Pyruvate metabolism: 20, 24
- Valine, leucine, and isoleucine metabolism: 20, 15
- Tyrosine, Tryptophan, and Phenylalanine Metabolism: 18, 16
- Butanoate metabolism: 17, 12
- Murein Recycling: 17, 9
- Pyrimidine metabolism: 17, 5
- Folate Metabolism: 16, 15
- Transport, solvent extrusion: 16, 7
- Threonine and Lysine Metabolism: 16, 21
- Fatty Acid Metabolism: 16, 6
- Cofactor and Prosthetic Group Metabolism: 16, 19
- Cysteine Metabolism: 15, 15
- Glycine and Serine Metabolism: 14, 15
- Membrane Lipid Metabolism: 13, 9
- Amino acids and related molecules: 13, 12
- Citric Acid Cycle: 12, 12
- Pentose phosphate pathway: 12, 10
- Xenobiotic tolerance: 11, 3
- Nucleotides and nucleic acids: 10, 6
- ATP-driven transport: 10, 4
- Starch and sucrose metabolism: 10, 11
- Alanine and Aspartate Metabolism: 9, 10
- Murein Biosynthesis: 9, 5
- Central Metabolism: 8, 12
- Purine metabolism: 8, 5
- Polyprenyl Metabolism: 8, 4
- Glutamate metabolism: 8, 10
- Metabolite Repair: 8, 1
- Lysine biosynthesis: 7, 6
- Glycine, serine and threonine metabolism: 7, 9
- Fructose and mannose metabolism: 6, 4
- Folate biosynthesis: 6, 3
- NAD Metabolism: 6, 6
- Valine, leucine and isoleucine degradation: 6, 3
- Iron uptake and metabolism: 6, 4
- Lipid Metabolism: 6, 4
- Lipids: 5, 6
- Fatty Acid Degradation: 5, 6
- Nucleotides: 5, 2
- Nitrogen metabolism: 5, 4
- Methylglyoxal Metabolism: 5, 7
- Pyrimidine catabolism: 5, 2
- Fatty acid activation: 5, 5
- Carbohydrates and related molecules: 5, 4
- Anaplerotic Reactions: 5, 5
- Pentose and glucuronate interconversions: 4, 2
- Propanoate metabolism: 4, 2
- Selenoamino acid metabolism: 4, 3
- Transport, ABC system: 4, 5
- Alginate biosynthesis: 4, 2
- Aromatic Compound degradation: 4, 2
- Heavy Metal Tolerance: 4, 2
- Redox Metabolism: 4, 4
- Galactose metabolism: 4, 3
- Fatty acid synthesis: 4, 6
- Terpenoid backbone biosynthesis: 4, 3
- Xylan Metabolism: 4, 2
- Carbohydrate Metabolism: 3, 2
- Amino acid metabolism: Valine, Leucine and Isoleucine biosynthesis: 3, 2
- Riboflavin metabolism: 3, 4
- Energy Production and Conversion: 3, 3
- Purine metabolism (De novo): 3, 4
- Secondary transporters: 3, 3
- Alternate Carbon and Nitrogen source, D Amino acids Metabolism: 3, 1
- Glyoxylate and dicarboxylate metabolism: 3, 4
- One carbon pool by folate: 3, 5
- Stickland Reaction: 3, 2
- Channel-type facilitator: 3, 6
- Cell Wall/Membrane/Envelope Metabolism: 3, 3
- TCA cycle: 3, 5
- Alternate Carbon: 2, 1
- Pantothenate and CoA biosynthesis: 2, 2
- Transport of unknown mechanism: 2, 0
- beta-Alanine metabolism: 2, 3
- Sulfur metabolism: 2, 1
- Phenylalanine, tyrosine and tryptophan biosynthesis: 2, 2
- Nicotinate and nicotinamide metabolism: 2, 1
- ROS Detoxification: 2, 3
- Energy Metabolism: 2, 3
- Glucan Metabolism: 2, 2
- Mannan Metabolism: 2, 1
- Biomass and maintenance functions: 2, 2
- Gluconeogenesis: 2, 1
- Aminosugar metabolism: 2, 3
- Urea cycle and metabolism of amino groups: 1, 0
- PHB byosynthesis: 1, 1
- Aminosugars metabolism: 1, 0
- Alternate Carbon, Butanediol Metabolism: 1, 1
- Amino acid metabolism: Cysteine and Methionine metabolism: 1, 1
- IMP Biosynthesis: 1, 2
- Glycerolipid metabolism: 1, 3
- Ubiquinone Biosynthesis: 1, 1
- Cofactor and Prosthetic Group Biosynthesis, Pantothenate and CoA Biosynthesis: 1, 1
- Urea cycle/amino group metabolism: 1, 1
- Cell Envelope Biosynthesis, Cellulose Metabolism: 1, 1
- Other Amino Acid Metabolism: 1, 2
- Other function: 1, 1
- Membrane bioenergetics: 1, 2
- Cholesterol metabolism: 1, 3
- Putative Transporters: 1, 1
- Glyoxylate Metabolism: 1, 1
- Photorespiration/Glyoxylate Degredation: 1, 1
- Glutathione metabolism: 1, 2
- Teichoic acid biosynthesis: 1, 1
- Sulfite metabolism: 1, 0
- Citrate cycle (TCA cycle): 1, 1
- Fatty acid elongation: 1, 5
- Laminarine Metabolism: 1, 2
- Lysine metabolism: 1, 1
- Cofactor and Prosthetic Group Biosynthesis, Terpenoid backbone biosynthesis: 1, 1
- Inositol phosphate metabolism: 1, 0
- Cofactor biosynthesis: Folate biosynthesis: 1, 2
- Other: 1, 0
- NO3 transport: 1, 0
- Nitrite metabolism: 1, 1
- Ubiquinone and other terpenoid-quinone biosynthesis: 1, 0
- Vitamin B6 metabolism: 1, 0
- Aromatic Compounds Degradation, Phenylacetyl CoA Catabolom: 1, 0
- Vitamins and Cofactor Biosynthesis: 1, 1
- CoA Biosynthesis: 1, 1
- Translation: 1, 1
- PEP-dependent transporter: 1, 1
- Glycogen and sucrose metabolism: 1, 1
- Thiamine metabolism: 1, 0
- Tryptophan metabolism: 1, 2
- Peptidoglycan Metabolism: 1, 1

Biomass reaction Biomass reaction: 0.000223 10-Formyltetrahydrofolate + 0.513689 L-Alanine + 0.000223 S-Adenosyl-L-methionine + 0.295792 L-Arginine + 0.241055 L-Asparagine + 0.241055 L-Aspartate + 54.1248 ATP + 0.005205 Calcium + 0.005205 Chloride + 0.000576 Coenzyme A + 0.0001 Co2+ + 0.133508 CTP + 0.000709 Copper + 0.09158 L-Cysteine + 0.026166 DATP + 0.027017 DCTP + 0.027017 DGTP + 0.026166 DTTP + 0.000223 Flavin adenine dinucleotide oxidized + 0.006715 Fe2+ + 0.007808 Iron (Fe3+) + 0.26316 L-Glutamine + 0.26316 L-Glutamate + 0.612638 Glycine + 0.215096 GTP + 48.6015 H2O + 0.094738 L-Histidine + 0.290529 L-Isoleucine + 0.195193 Potassium + 0.450531 L-Leucine + 0.343161 L-Lysine + 0.153686 L-Methionine + 0.008675 Magnesium + 0.000223 5,10-Methylenetetrahydrofolate + 0.000691 Manganese + 0.0001 Menaquinol 8 + 0.001831 Nicotinamide adenine dinucleotide + 0.000447 Nicotinamide adenine dinucleotide phosphate + 0.185265 L-Phenylalanine + 0.221055 L-Proline + 0.000223 Pyridoxal 5'-phosphate + 0.000223 Riboflavin C17H20N4O6 + 0.215792 L-Serine + 0.004338 Sulfate + 0.000223 5,6,7,8-Tetrahydrofolate + 0.000223 Thiamine diphosphate + 0.253687 L-Threonine + 0.056843 L-Tryptophan + 0.137896 L-Tyrosine + 0.1 Undecaprenyl-diphospho-N-acetylmuramoyl-(N-acetylglucosamine)-L-ala-D-glu-meso-2,6-diaminopimeloyl-D-ala-D-ala + 0.144104 UTP + 0.423162 L-Valine + 0.000341 Zinc => 53.95 ADP + 53.95 H+ + 53.9457 Phosphate + 0.773903 Diphosphate